One subsystem of filtered-Reactions.tbl (DriesClose/Validation-PaRMMoSaHN), a genome-scale metabolic model of an organism or community that the file does not name: 22 reactions and 6 genes.

reaction | equation | compartment | EC | gene rule | PMID
Glycerol:NAD+ oxidoreductase | NAD + Glycerol <-> H+ + NADH + D-Glyceraldehyde | cytosol | 1.1.1.1 | KDHFCO_01455 or KDHFCO_01865 or KDHFCO_06540 or KDHFCO_10675 or KDHFCO_12640 | -
Glycerol:NADP+ oxidoreductase | NADP + Glycerol <-> H+ + NADPH + D-Glyceraldehyde | cytosol | 1.1.1.21, 1.1.1.139 | KDHFCO_01455 or KDHFCO_01865 or KDHFCO_06540 or KDHFCO_10675 or KDHFCO_12640 | -
Xylitol:NADP+ oxidoreductase | NADP + Xylitol <-> H+ + NADPH + Xylose | cytosol | 1.1.1.21, 1.1.1.139 | KDHFCO_01455 or KDHFCO_01865 or KDHFCO_06540 or KDHFCO_10675 | -
L-Arabitol:NAD+ 1-oxidoreductase | NAD + L-Lyxitol <-> H+ + NADH + L-Arabinose | cytosol | 1.1.1.21, 1.1.1.139 | KDHFCO_01455 or KDHFCO_01865 or KDHFCO_06540 or KDHFCO_10675 | -
L-Arabitol:NADP+ 1-oxidoreductase | NADP + L-Lyxitol <-> H+ + NADPH + L-Arabinose | cytosol | 1.1.1.21, 1.1.1.139 | KDHFCO_01455 or KDHFCO_01865 or KDHFCO_06540 or KDHFCO_10675 | -
D-Glucitol:NADP+ 1-oxidoreductase | NADP + Sorbitol <-> H+ + D-Glucose + NADPH | cytosol | 1.1.1.21, 1.1.1.139 | KDHFCO_01455 or KDHFCO_01865 or KDHFCO_06540 or KDHFCO_10675 | -
Lactaldehyde:NAD+ 1-oxidoreductase | NAD + Lactaldehyde <-> H+ + NADH + 2-Oxopropanal | cytosol | 1.1.1.21, 1.1.1.139 | KDHFCO_01455 or KDHFCO_01865 or KDHFCO_06540 or KDHFCO_10675 | -
(R)-Lactaldehyde:NAD+ oxidoreductase | NAD + D-Lactaldehyde <-> H+ + NADH + 2-Oxopropanal | cytosol | 1.1.1.21, 1.1.1.139 | KDHFCO_01455 or KDHFCO_01865 or KDHFCO_06540 or KDHFCO_10675 | -
Alditol:NAD+ 1-oxidoreductase | NAD + Alditol <-> H+ + NADH + Aldose | cytosol | 1.1.1.21, 1.1.1.139 | KDHFCO_01455 or KDHFCO_01865 or KDHFCO_06540 or KDHFCO_10675 | -
Alditol:NADP+ 1-oxidoreductase | NADP + Alditol <-> H+ + NADPH + Aldose | cytosol | 1.1.1.21, 1.1.1.139 | KDHFCO_01455 or KDHFCO_01865 or KDHFCO_06540 or KDHFCO_10675 | -
galactitol:NAD+ 1-oxidoreductase | H+ + NADH + Galactose <-> NAD + Dulcose | cytosol | 1.1.1.21, 1.1.1.139 | KDHFCO_01455 or KDHFCO_01865 or KDHFCO_06540 or KDHFCO_10675 | -
galactitol:NADP+ 1-oxidoreductase | H+ + NADPH + Galactose <-> NADP + Dulcose | cytosol | 1.1.1.21, 1.1.1.139 | KDHFCO_01455 or KDHFCO_01865 or KDHFCO_06540 or KDHFCO_10675 | -
galactitol:NAD+ 1-oxidoreductase | H+ + NADH + beta D-Galactose <-> NAD + Dulcose | cytosol | 1.1.1.21, 1.1.1.139 | KDHFCO_01455 or KDHFCO_01865 or KDHFCO_06540 or KDHFCO_10675 | -
galactitol:NADP+ 1-oxidoreductase | H+ + NADPH + beta D-Galactose <-> NADP + Dulcose | cytosol | 1.1.1.21, 1.1.1.139 | KDHFCO_01455 or KDHFCO_01865 or KDHFCO_06540 or KDHFCO_10675 | -
xylitol:NADP+ oxidoreductase | NADP + Xylitol <-> H+ + NADPH + alpha-D-Xylose | cytosol | 1.1.1.21, 1.1.1.139 | KDHFCO_01455 or KDHFCO_01865 or KDHFCO_06540 or KDHFCO_10675 | -
xylitol:NADP+ oxidoreductase | NADP + Xylitol <-> H+ + NADPH + beta-D-Xylose | cytosol | 1.1.1.21, 1.1.1.139 | KDHFCO_01455 or KDHFCO_01865 or KDHFCO_06540 or KDHFCO_10675 | -
L-Arabitol:NAD+ 1-oxidoreductase | NAD + L-Lyxitol <-> H+ + NADH + beta-L-Arabinose | cytosol | 1.1.1.21, 1.1.1.139 | KDHFCO_01455 or KDHFCO_01865 or KDHFCO_06540 or KDHFCO_10675 | -
L-Arabitol:NADP+ 1-oxidoreductase | NADP + L-Lyxitol <-> H+ + NADPH + beta-L-Arabinose | cytosol | 1.1.1.21, 1.1.1.139 | KDHFCO_01455 or KDHFCO_01865 or KDHFCO_06540 or KDHFCO_10675 | -
L-Arabitol:NAD+ 1-oxidoreductase | NAD + L-Lyxitol <-> H+ + NADH + alpha-L-Arabinose | cytosol | 1.1.1.21, 1.1.1.139 | KDHFCO_01455 or KDHFCO_01865 or KDHFCO_06540 or KDHFCO_10675 | -
L-Arabitol:NADP+ 1-oxidoreductase | NADP + L-Lyxitol <-> H+ + NADPH + alpha-L-Arabinose | cytosol | 1.1.1.21, 1.1.1.139 | KDHFCO_01455 or KDHFCO_01865 or KDHFCO_06540 or KDHFCO_10675 | -
Propane-1,2-diol:NAD+ 1-oxidoreductase | NADP + (2S)-propane-1,2-diol <-> H+ + NADPH + L-Lactaldehyde | cytosol | 1.1.1.21, 1.1.1.139 | KDHFCO_01455 or KDHFCO_01865 or KDHFCO_06540 or KDHFCO_10325 or KDHFCO_10675 | -
Propane-1,2-diol:NAD+ 1-oxidoreductase | NADP + (R)-1,2-Propanediol <-> H+ + NADPH + D-Lactaldehyde | cytosol | 1.1.1.21, 1.1.1.139 | KDHFCO_01455 or KDHFCO_01865 or KDHFCO_06540 or KDHFCO_10675 | -

Genes: KDHFCO_01455, KDHFCO_01865, KDHFCO_06540, KDHFCO_10675, KDHFCO_12640, KDHFCO_10325

Subsystem: methylglyoxal degradation III